Pathway: Protein processing in endoplasmic reticulum - Burkholderia cepacia ATCC 25416
KEGG pathway bcep04141
Organism: Burkholderia cepacia ATCC 25416 (Prokaryotes > Bacteria > Betaproteobacteria > Burkholderia)
Genes are placed on KEGG's reference pathway by orthology. The organism may not use every step.
Class: Genetic Information Processing > Folding, sorting and degradation

The endoplasmic reticulum (ER) is a subcellular organelle where proteins are folded with the help of lumenal chaperones. Newly synthesized peptides enter the ER via the sec61 pore and are glycosylated. Correctly folded proteins are packaged into transport vesicles that shuttle them to the Golgi complex. Misfolded proteins are retained within the ER lumen in complex with molecular chaperones. Proteins that are terminally misfolded bind to BiP and are directed toward degradation through the proteasome in a process called ER-associated degradation (ERAD). Accumulation of misfolded proteins in the ER causes ER stress and activates a signaling pathway called the unfolded protein response (UPR). In certain severe situations, however, the protective mechanisms activated by the UPR are not sufficient to restore normal ER function and cells die by apoptosis.

## Genes
- APZ15_17085: heat-shock protein Hsp90 [K04079]
- APZ15_10020: heat-shock protein [K13993]
- APZ15_10025: heat-shock protein Hsp20 [K13993]
- APZ15_32765: heat-shock protein Hsp20 [K13993]
- APZ15_35585: heat-shock protein Hsp20 [K13993]
- APZ15_35590: heat-shock protein [K13993]
- APZ15_35600: heat-shock protein Hsp20 [K13993]
